Lactobacillus_reuteri_CF48_3A_ (opencobra/cobratoolbox): Arginine and Proline Metabolism
Organism: Limosilactobacillus reuteri CF48-3A
12 reactions and 10 genes.

1. amidase (AMID), EC 3.5.1.4
   H2O + 4-Guanidinobutanamide -> 4-Guanidinobutanoate + Ammonium  (cytosol)
   Genes: 525341.3.peg.550

2. amidase (AMID2), EC 3.5.1.11, 3.5.1.4
   H2O + 2-Phenylacetamide -> Ammonium + phenylacetate  (cytosol)
   Genes: 525341.3.peg.550

3. amidase (AMID4), EC 3.5.1.4
   H2O + Acetamide -> acetate + Ammonium  (cytosol)
   Genes: 525341.3.peg.550

4. amidase (AMID5), EC 3.5.1.4
   H2O + Acrylamide -> Ammonium + acrylate  (cytosol)
   Genes: 525341.3.peg.550

5. Arginine deiminase (ARGDA)
   H2O + L-argininium(1+) -> Ammonium + L-citrulline  (cytosol)
   Genes: 525341.3.peg.411

6. Carbamate kinase (CBMK)
   CO2 + ATP + Ammonium -> 2 H+ + ADP + Carbamoyl phosphate  (cytosol)
   Genes: 525341.3.peg.466

7. L-erythro-4-Hydroxyglutamate:2-oxoglutarate aminotransferase (EHGLAT), EC 2.6.1.23
   2-Oxoglutarate + erythro-4-hydroxy-L-glutamate(1-) -> L-glutamate(1-) + 4-hydroxy-2-oxoglutarate(2-)  (cytosol)
   Genes: 525341.3.peg.405 or 525341.3.peg.415 or 525341.3.peg.642

8. glutamate 5-kinase (GLU5K), EC 2.7.2.11
   ATP + L-glutamate(1-) -> ADP + L-Glutamate 5-phosphate  (cytosol)
   Genes: 525341.3.peg.551

9. Glutamate-5-semialdehyde dehydrogenase, reversible (G5SDr)
   H+ + NADPH + L-Glutamate 5-phosphate <-> NADP+ + phosphate + L-Glutamate 5-semialdehyde  (cytosol)
   Genes: 525341.3.peg.552

10. methylthioadenosine nucleosidase (MTAN), EC 3.2.2.16, 3.2.2.9
   H2O + 5-Methylthioadenosine -> Adenine + 5-Methylthio-D-ribose  (cytosol)
   Genes: 525341.3.peg.1410

11. L-ProlineNADP+ 5-oxidoreductase (P5CRyr)
   NADP+ + L-proline <-> 2 H+ + NADPH + 1-Pyrroline-5-carboxylate  (cytosol)
   Genes: 525341.3.peg.553

12. L-ProlineNAD+ 5-oxidoreductase (PRO1x), EC 1.5.1.2, 1.5.99.8
   NAD+ + L-proline -> 2 H+ + NADH + 1-Pyrroline-5-carboxylate  (cytosol)
   Genes: 525341.3.peg.553

Genes: 525341.3.peg.550, 525341.3.peg.411, 525341.3.peg.466, 525341.3.peg.405, 525341.3.peg.415, 525341.3.peg.642, 525341.3.peg.552, 525341.3.peg.551, 525341.3.peg.1410, 525341.3.peg.553